One subsystem of Lactobacillus acidophilus ATCC 4796 (Tjmoutinho/Lactobacillus), a genome-scale metabolic model of Lactobacillus acidophilus ATCC 4796: 7 reactions and 2 genes.
The model file names no subsystems; reactions are grouped by the subsystem or pathway that their identifiers have in BiGG, VMH, KEGG or MetaCyc, so a group may be only a fragment of its pathway.

reaction | equation | compartment | EC | gene rule | PMID
L-Tyrosine:2-oxoglutarate aminotransferase | 2-Oxoglutarate + L-Tyrosine <=> L-Glutamate + p-hydroxyphenylpyruvate | cytosol | 2.6.1.1, 2.6.1.5, 2.6.1.57 | 525306_._3_._peg_._417 or 525306_._3_._peg_._418 | -
rxn03397_c | S-Adenosyl-L-methionine + 2-Octaprenyl-6-methoxy-1,4-benzoquinone => S-Adenosyl-homocysteine + H+ + 2-Octaprenyl-3-methyl-6-methoxy-1,4-benzoquinone | cytosol | 2.1.1.201 | - | -
2-Octaprenyl-3-methyl-6-methoxy-1,4-benzoquinone ,NADPH2:oxygen oxidoreductase | NADPH + O2 + H+ + 2-Octaprenyl-3-methyl-6-methoxy-1,4-benzoquinone => H2O + NADP + 2-Octaprenyl-3-methyl-5-hydroxy-6-methoxy-1,4-benzoquinone | cytosol | 1.14.13.- | - | -
3-demethylubiquinone-9 3-o-methyltransferase | S-Adenosyl-L-methionine + 2-Octaprenyl-3-methyl-5-hydroxy-6-methoxy-1,4-benzoquinone => S-Adenosyl-homocysteine + H+ + Ubiquinone-8 | cytosol | 2.1.1.64 | - | -
all-trans-octaprenyl-diphosphate:4-hydroxybenzoate 3-octaprenyltransferase | 4-Hydroxybenzoate + Farnesylfarnesylgeraniol => PPi + H+ + 3-Octaprenyl-4-hydroxybenzoate | cytosol | 2.5.1.-, 2.5.1.39 | - | -
3-octaprenyl-4-hydroxybenzoate carboxy-lyase | H+ + 3-Octaprenyl-4-hydroxybenzoate => CO2 + 2-Octaprenylphenol | cytosol | 4.1.1.- | - | -
S-adenosyl-L-methionine:3-(all-trans-octaprenyl)benzene-1,2-diol 2-O-methyltransferase | S-Adenosyl-L-methionine + 2-Octaprenyl-6-hydroxyphenol => S-Adenosyl-homocysteine + H+ + 2-Octaprenyl-6-methoxyphenol | cytosol | 2.1.1.222 | - | -

Genes: 525306_._3_._peg_._417, 525306_._3_._peg_._418

Subsystem: Ubiquinone and other terpenoid-quinone biosynthesis